One subsystem of Klebsiella_SEED_model (itsamit/GCM), a genome-scale metabolic model of an organism or community that the file does not name: 7 reactions and 7 genes.
The model file names no subsystems; reactions are grouped by the subsystem or pathway that their identifiers have in BiGG, VMH, KEGG or MetaCyc, so a group may be only a fragment of its pathway.

- H2O + NAD + 3-Methylsalicylaldehyde <=> NADH + 2 H+ + 3-Methylsalicylate in the cytosol_0. rxn04723 (EC 1.2.1.-), encoded by fig|6666666.1000593.peg.1364 or fig|6666666.1000593.peg.3412.
- NAD + (2-Naphthyl)methanol <=> NADH + H+ + 2-Naphthaldehyde in the cytosol_0. 2 naphthylmethanol NAD plus oxidoreductase (EC 1.1.1.1), encoded by fig|6666666.1000593.peg.432 or fig|6666666.1000593.peg.3458 or fig|6666666.1000593.peg.1232 or fig|6666666.1000593.peg.3682 or fig|6666666.1000593.peg.3398.
- H2O + NAD + 2-Naphthaldehyde <=> NADH + 2 H+ + 2-Naphthoic acid in the cytosol_0. rxn04737 (EC 1.2.1.-), encoded by fig|6666666.1000593.peg.1364 or fig|6666666.1000593.peg.3412.
- H2O + NAD + Salicylaldehyde <=> NADH + 2 H+ + SALC in the cytosol_0. salicylaldehyde:NAD+ oxidoreductase (EC 1.2.1.-, 1.2.1.65), encoded by fig|6666666.1000593.peg.1364 or fig|6666666.1000593.peg.3412.
- NAD + 1-Naphthalenemethanol <=> NADH + H+ + 1-Naphthaldehyde in the cytosol_0. 1 hydroxymethylnaphthalene NAD plus oxidoreductase (EC 1.1.1.1), encoded by fig|6666666.1000593.peg.3398 or fig|6666666.1000593.peg.3682 or fig|6666666.1000593.peg.432 or fig|6666666.1000593.peg.3458 or fig|6666666.1000593.peg.1232.
- H2O + NAD + 1-Naphthaldehyde <=> NADH + 2 H+ + 1-Naphthoic acid in the cytosol_0. rxn04727 (EC 1.2.1.-), encoded by fig|6666666.1000593.peg.3412 or fig|6666666.1000593.peg.1364.
- H2O + NAD + 4-Hydroxymethylsalicylaldehyde <=> NADH + 2 H+ + 4-Hydroxymethylsalicylate in the cytosol_0. rxn04744 (EC 1.2.1.-), encoded by fig|6666666.1000593.peg.1364 or fig|6666666.1000593.peg.3412.

Genes: fig|6666666.1000593.peg.1364, fig|6666666.1000593.peg.3412, fig|6666666.1000593.peg.432, fig|6666666.1000593.peg.3458, fig|6666666.1000593.peg.1232, fig|6666666.1000593.peg.3682, fig|6666666.1000593.peg.3398

Subsystem: Naphthalene degradation